One subsystem of Path2Models BMID000000141407, a genome-scale metabolic model of Nitrosomonas europaea (strain ATCC 19718 / NBRC 14298): 11 reactions and 13 genes.
The model assigns no subsystems; reactions are grouped by the KEGG pathway of their KEGG reaction, so a group may be only a fragment of its pathway. Arrows are two-way because the pipeline did not curate directions.

1. alpha-D-Glucose 1-phosphate 1,6-phosphomutase, EC 5.4.2.10, 5.4.2.2, 5.4.2.5, 5.4.2.6, 5.4.2.8
   alpha-D-glucose 6-phosphate(2-) ⇌ alpha-D-glucose 1-phosphate(2-)  (intracellular)
   Genes: NE1895 or MetaCyc_GJNO_1931_MONOMER

2. UTP:alpha-D-glucose-1-phosphate uridylyltransferase, EC 2.7.7.9
   H(+) + diphosphate(3-) + UDP-D-glucose(2-) ⇌ H(+) + UTP (3-) + alpha-D-glucose 1-phosphate(2-)  (intracellular)
   Genes: NE1382 or NE1383 or MetaCyc_GJNO_1412_MONOMER or MetaCyc_GJNO_1413_MONOMER

3. UDP-glucose:alpha-D-galactose-1-phosphate uridylyltransferase, EC 2.7.7.12
   alpha-D-galactose 1-phosphate(2-) + UDP-D-glucose(2-) ⇌ alpha-D-glucose 1-phosphate(2-) + UDP-alpha-D-galactose  (intracellular)

4. UDP-glucose 4-epimerase, EC 5.1.3.2
   UDP-D-glucose(2-) ⇌ UDP-alpha-D-galactose  (intracellular)
   Genes: NE0679 or NE1689 or MetaCyc_GJNO_519_MONOMER or MetaCyc_GJNO_699_MONOMER or MetaCyc_GJNO_1720_MONOMER

5. UDP-D-galactopyranose furanomutase, EC 5.4.99.9
   UDP-alpha-D-galactose ⇌ UDP-alpha-D-galactofuranose  (intracellular)

6. UTP:D-Tagatose 6-phosphate 1-phosphotransferase, EC 2.7.1.11
   2 H(+) + D-tagatose 1,6-bisphosphate + UDP ⇌ UTP (3-) + D-tagatofuranose 6-phosphate(2-)  (intracellular)
   Genes: NE1934

7. ATP:D-tagatose-6-phosphate 1-phosphotransferase, EC 2.7.1.11, 2.7.1.144, 2.7.1.145, 2.7.1.56
   H(+) + D-tagatose 1,6-bisphosphate + ADP ⇌ ATP + D-tagatofuranose 6-phosphate(2-)  (intracellular)
   Genes: NE1934

8. CTP:D-Tagatose 6-phosphate 1-phosphotransferase, EC 2.7.1.11
   2 H(+) + D-tagatose 1,6-bisphosphate + CDP ⇌ CTP(3-) + D-tagatofuranose 6-phosphate(2-)  (intracellular)
   Genes: NE1934

9. ITP:D-Tagatose 6-phosphate 1-phosphotransferase, EC 2.7.1.11
   2 H(+) + D-tagatose 1,6-bisphosphate + IDP ⇌ ITP(3-) + D-tagatofuranose 6-phosphate(2-)  (intracellular)
   Genes: NE1934

10. ATP:alpha-D-glucose 6-phosphotransferase, EC 2.7.1.1, 2.7.1.2
   H(+) + alpha-D-glucose 6-phosphate(2-) + ADP ⇌ ATP + alpha-D-glucose  (intracellular)
   Genes: NE1694

11. alpha-D-Glucose 6-phosphate phosphohydrolase, EC 3.1.3.9
   H2O + alpha-D-glucose 6-phosphate(2-) ⇌ phosphate + alpha-D-glucose  (intracellular)
   Genes: NE1694

Subsystem: Galactose metabolism